Threonine and Homoserine Biosynthesis in Candidatus Pelagibacter ubique HTCC1062
Subsystem of Pelagibacter_ubique_HTCC1062_SEED_model (yw595/SEED), a genome-scale metabolic model of Candidatus Pelagibacter ubique HTCC1062. It holds 4 reactions and 5 genes.

1. ATP:L-aspartate 4-phosphotransferase (rxn00337), EC 2.7.2.4
   ATP + L-Aspartate + H+ <-> ADP + 4-Phospho-L-aspartate  (cytosol)
   Genes: peg.881

2. L-Aspartate-4-semialdehyde:NADP+ oxidoreductase (phosphorylating) (rxn01643), EC 1.2.1.11
   NADPH + 4-Phospho-L-aspartate -> NADP + Phosphate + L-Aspartate4-semialdehyde  (cytosol)
   Genes: peg.1268

3. L-Homoserine:NAD+ oxidoreductase (rxn01301), EC 1.1.1.3
   NAD + L-Homoserine <-> NADH + H+ + L-Aspartate4-semialdehyde  (cytosol)
   Genes: (peg.1236) or (peg.914)

4. O-Phospho-L-homoserine phospho-lyase (adding water) (rxn01069), EC 4.2.99.2
   H2O + O-Phospho-L-homoserine -> Phosphate + H+ + L-Threonine  (cytosol)
   Genes: peg.787

Genes: peg.881, peg.1268, peg.1236, peg.914, peg.787